Path2Models BMID000000142209: Peptidoglycan biosynthesis
Organism: Shimwellia blattae (strain ATCC 29907 / DSM 4481 / JCM 1650 / NBRC 105725 / CDC 9005-74)
14 reactions and 11 genes.
The model assigns no subsystems; reactions are grouped by the KEGG pathway of their KEGG reaction, so a group may be only a fragment of its pathway. Arrows are two-way because the pipeline did not curate directions.

reaction | equation | compartment | EC | gene rule | PMID
UDP-N-acetylmuramoyl-L-alanyl-D-glutamyl-meso-2,6-diaminoheptanedioate:D-alanyl-D-alanine ligase(ADP-forming) | H(+) + UDP-N-acetylmuramoyl-L-alanyl-D-glutamyl-6-carboxy-L-lysyl-D-alanyl-D-alanine + ADP + phosphate ⇌ UDP-N-acetylmuramoyl-L-alanyl-D-gamma-glutamyl-meso-2,6-diaminoheptanedioate(4-) + ATP + D-alanyl-D-alanine | intracellular | 6.3.2.10, 6.3.2.15 | EBL_c32700 | -
D-alanine:D-alanine ligase (ADP-forming) | H(+) + D-alanyl-D-alanine + ADP + phosphate ⇌ 2 D-alanine zwitterion + ATP | intracellular | 6.3.2.4 | EBL_c29420 or EBL_c32640 | -
UDP-N-acetylmuramoyl-L-alanyl-D-glutamyl-L-lysine:alanyl-D-alanine ligase (ADP-forming) | H(+) + ADP + UDP-N-acetyl-alpha-D-muramoyl-L-alanyl-gamma-D-glutamyl-L-lysyl-D-alanyl-D-alanine + phosphate ⇌ ATP + D-alanyl-D-alanine + UDP-N-acetylmuramoyl-L-alanyl-D-gamma-glutamyl-L-lysine(3-) | intracellular | 6.3.2.10 | EBL_c32700 | -
UDP-N-acetylmuramoyl-L-alanyl-D-glutamate:(L)-meso-2,6-diaminoheptanedioate gamma-ligase (ADP-forming) | H(+) + UDP-N-acetylmuramoyl-L-alanyl-D-gamma-glutamyl-meso-2,6-diaminoheptanedioate(4-) + ADP + phosphate ⇌ ATP + meso-2,6-diaminopimelic acid dizwitterion + UDP-N-acetylmuramoyl-L-alanyl-D-glutamate(4-) | intracellular | 6.3.2.13 | EBL_c32710 | -
UDP-N-acetylmuramoyl-L-alanine:D-glutamate ligase(ADP-forming) | H(+) + ADP + phosphate + UDP-N-acetylmuramoyl-L-alanyl-D-glutamate(4-) ⇌ UDP-N-acetylmuramoyl-L-alaninate(3-) + ATP + D-glutamate | intracellular | 6.3.2.9 | EBL_c32680 | -
UDP-N-acetylmuramate:L-alanine ligase (ADP-forming) | H(+) + UDP-N-acetylmuramoyl-L-alaninate(3-) + ADP + phosphate ⇌ ATP + L-alanine zwitterion + UDP-N-acetyl-alpha-D-muramate | intracellular | 6.3.2.8 | EBL_c32650 | -
UDP-N-acetylmuramate:NADP+ oxidoreductase | H(+) + NADH(2-) + UDP-N-acetyl-3-O-(1-carboxylatovinyl)-alpha-D-glucosamine ⇌ UDP-N-acetyl-alpha-D-muramate + NAD(+) | intracellular | 1.1.1.158 | EBL_c37370 | -
UDP-N-acetylmuramate:NADP+ oxidoreductase | H(+) + UDP-N-acetyl-3-O-(1-carboxylatovinyl)-alpha-D-glucosamine + NADPH ⇌ NADP(+) + UDP-N-acetyl-alpha-D-muramate | intracellular | 1.1.1.158 | EBL_c37370 | -
undecaprenyl-diphosphate phosphohydrolase | H2O + Undecaprenyl diphosphate ⇌ H(+) + ditrans,octacis-undecaprenyl phosphate + phosphate | intracellular | 3.6.1.27 | EBL_c05380 | -
UDPMurAc(oyl-L-Ala-D-gamma-Glu-L-Lys-D-Ala-D-Ala):undecaprenyl-phosphate phospho-N-acetylmuramoyl-pentapeptide-transferase | undecaprenyldiphosphonato-N-acetylmuramoyl-L-alanyl-D-gamma-glutamyl-L-lysyl-D-alanyl-D-alanine + UMP(2-) ⇌ UDP-N-acetyl-alpha-D-muramoyl-L-alanyl-gamma-D-glutamyl-L-lysyl-D-alanyl-D-alanine + ditrans,octacis-undecaprenyl phosphate | intracellular | 2.7.8.13 | EBL_c32690 | -
UDP-N-acetylmuramoyl-L-alanyl-gamma-D-glutamyl-meso-2,6-diaminopimeloyl-D-alanyl-D-alanine:undecaprenyl-phosphate phospho-N-acetylmuramoyl-pentapeptide-transferase | UDP-N-acetylmuramoyl-L-alanyl-D-glutamyl-6-carboxy-L-lysyl-D-alanyl-D-alanine + ditrans,octacis-undecaprenyl phosphate ⇌ N-acetylmuramoyl-L-alanyl-D-glutamyl-meso-2,6-diaminopimelyl-D-alanyl-D-alanine-diphosphoundecaprenol + UMP(2-) | intracellular | 2.7.8.13 | EBL_c32690 | -
UDP-N-acetyl-D-glucosamine:undecaprenyl-diphospho-N-acetylmuramoyl-L-alanyl-gamma-D-glutamyl-meso-2,6-diaminopimeloyl-D-alanyl-D-alanine 4-beta-N-acetylglucosaminlytransferase | H(+) + N-acetylmuramoyl-L-alanyl-D-glutamyl-meso-2,6-diaminopimelyl-D-alanyl-D-alanine-diphosphoundecaprenyl-N-acetylglucosamine + UDP ⇌ N-acetylmuramoyl-L-alanyl-D-glutamyl-meso-2,6-diaminopimelyl-D-alanyl-D-alanine-diphosphoundecaprenol + UDP-N-acetyl-alpha-D-glucosamine(2-) | intracellular | 2.4.1.227 | EBL_c32660 | -
Phosphoenolpyruvate:UDP-N-acetyl-D-glucosamine 1-carboxyvinyl-transferase | UDP-N-acetyl-alpha-D-glucosamine(2-) + phosphoenolpyruvate ⇌ UDP-N-acetyl-3-O-(1-carboxylatovinyl)-alpha-D-glucosamine + phosphate | intracellular | 2.5.1.7 | EBL_c03880 | -
UDP-N-acetyl-D-glucosamine:N-acetyl-alpha-D-muramyl(oyl-L-Ala-gamma-D-Glu-L-Lys-D-Ala-D-Ala)-diphosphoundecaprenol 4-beta-N-acetylglucosaminlytransferase | H(+) + undecaprenyldiphosphonato-N-acetyl-(N-acetylglucosaminyl)muramoyl-L-alanyl-gamma-D-glutamyl-L-lysyl-D-alanyl-D-alanine + UDP ⇌ undecaprenyldiphosphonato-N-acetylmuramoyl-L-alanyl-D-gamma-glutamyl-L-lysyl-D-alanyl-D-alanine + UDP-N-acetyl-alpha-D-glucosamine(2-) | intracellular | 2.4.1.227 | EBL_c32660 | -